# Metabolic pathways - Geobacillus thermoleovorans CCB_US3_UF5 (part 2 of 4)
KEGG pathway gte01100
Organism: Geobacillus thermoleovorans CCB_US3_UF5 (Prokaryotes > Bacteria > Bacilli > Geobacillus)
The steps and any description are KEGG's general ones. This genome's genes are matched to them by orthology.
Only part of this genome's gene assignments is listed here.

Histidine biosynthesis, PRPP => histidine (module M00026, complete in this genome):
3. Phosphoribosyl-AMP <=> 5-(5-Phospho-D-ribosylaminoformimino)-1-(5-phosphoribosyl)-imidazole-4-carboxamide. Phosphoribosyl-AMP + H2O <=> 5-(5-Phospho-D-ribosylaminoformimino)-1-(5-phosphoribosyl)-imidazole-4-carboxamide (R04037, EC 3.5.4.19). Catalysed by phosphoribosyl-AMP cyclohydrolase / phosphoribosyl-ATP pyrophosphohydrolase: GTCCBUS3UF5_34410.
4. 5-(5-Phospho-D-ribosylaminoformimino)-1-(5-phosphoribosyl)-imidazole-4-carboxamide <=> N-(5'-Phospho-D-1'-ribulosylformimino)-5-amino-1-(5''-phospho-D-ribosyl)-4-imidazolecarboxamide. Reaction R04640.
5. N-(5'-Phospho-D-1'-ribulosylformimino)-5-amino-1-(5''-phospho-D-ribosyl)-4-imidazolecarboxamide <=> D-erythro-1-(Imidazol-4-yl)glycerol 3-phosphate. Reaction R04558.
6. D-erythro-1-(Imidazol-4-yl)glycerol 3-phosphate <=> 3-(Imidazol-4-yl)-2-oxopropyl phosphate. Reaction R03457.
7. 3-(Imidazol-4-yl)-2-oxopropyl phosphate <=> L-Histidinol phosphate. L-Histidinol phosphate + 2-Oxoglutarate <=> 3-(Imidazol-4-yl)-2-oxopropyl phosphate + L-Glutamate (R03243, EC 2.6.1.9). Catalysed by histidinol-phosphate aminotransferase: GTCCBUS3UF5_24850.
8. L-Histidinol phosphate <=> L-Histidinol. L-Histidinol phosphate + H2O <=> L-Histidinol + Orthophosphate (R03013, EC 3.1.3.15). Catalysed by histidinol-phosphatase (PHP family): GTCCBUS3UF5_25380.
9. L-Histidinol <=> L-Histidinal. Reaction R03012.
10. L-Histidinal <=> L-Histidine. Reaction R01163.

Biotin biosynthesis, pimeloyl-ACP/CoA => biotin (module M00123, complete in this genome):
1. Pimeloyl-[acyl-carrier protein] <=> 8-Amino-7-oxononanoate. Pimeloyl-[acyl-carrier protein] + L-Alanine <=> 8-Amino-7-oxononanoate + Acyl-carrier protein + CO2 (R10124, EC 2.3.1.47). Catalysed by 8-amino-7-oxononanoate synthase: GTCCBUS3UF5_24090.
2. New starting compound: Pimeloyl-CoA <=> 8-Amino-7-oxononanoate. Pimeloyl-CoA + L-Alanine <=> 8-Amino-7-oxononanoate + CoA + CO2 (R03210, EC 2.3.1.47). Catalysed by 8-amino-7-oxononanoate synthase: GTCCBUS3UF5_24090.
3. 8-Amino-7-oxononanoate <=> 7,8-Diaminononanoate. S-Adenosyl-L-methionine + 8-Amino-7-oxononanoate <=> S-Adenosyl-4-methylthio-2-oxobutanoate + 7,8-Diaminononanoate (R03231, EC 2.6.1.62). Catalysed by adenosylmethionine---8-amino-7-oxononanoate aminotransferase: GTCCBUS3UF5_33750.
4. 7,8-Diaminononanoate <=> Dethiobiotin. ATP + 7,8-Diaminononanoate + CO2 <=> ADP + Orthophosphate + Dethiobiotin (R03182, EC 6.3.3.3). Catalysed by dethiobiotin synthetase: GTCCBUS3UF5_33760.
5. Dethiobiotin <=> Biotin. Dethiobiotin + Sulfur donor + 2 S-Adenosyl-L-methionine + 2 e- + 2 H+ <=> Biotin + 2 L-Methionine + 2 5'-Deoxyadenosine (R01078, EC 2.8.1.6). Catalysed by biotin synthase: GTCCBUS3UF5_18100.

Coenzyme A biosynthesis, pantothenate => CoA (module M00120, complete in this genome):
1. Pantothenate <=> D-4'-Phosphopantothenate. Reaction R03018.
2. D-4'-Phosphopantothenate <=> (R)-4'-Phosphopantothenoyl-L-cysteine. CTP + D-4'-Phosphopantothenate + L-Cysteine <=> CMP + Diphosphate + (R)-4'-Phosphopantothenoyl-L-cysteine (R04231, EC 6.3.2.5). Catalysed by phosphopantothenoylcysteine decarboxylase / phosphopantothenate---cysteine ligase: GTCCBUS3UF5_13570.
3. (R)-4'-Phosphopantothenoyl-L-cysteine <=> Pantetheine 4'-phosphate. (R)-4'-Phosphopantothenoyl-L-cysteine <=> Pantetheine 4'-phosphate + CO2 (R03269, EC 4.1.1.36). Catalysed by phosphopantothenoylcysteine decarboxylase / phosphopantothenate---cysteine ligase: GTCCBUS3UF5_13570.
4. Pantetheine 4'-phosphate <=> Dephospho-CoA. ATP + Pantetheine 4'-phosphate <=> Diphosphate + Dephospho-CoA (R03035, EC 2.7.7.3). Catalysed by pantetheine-phosphate adenylyltransferase: GTCCBUS3UF5_12810.
5. Dephospho-CoA <=> CoA. Reaction R00130.

Assimilatory nitrate reduction, nitrate => ammonia (module M00531, complete in this genome):
1. Nitrate <=> Nitrite. Nitrite + Acceptor + H2O <=> Nitrate + Reduced acceptor (R00798, EC 1.7.99.-). Catalysed by nitrate reductase / nitrite oxidoreductase, alpha subunit: GTCCBUS3UF5_21230; nitrate reductase / nitrite oxidoreductase, beta subunit: GTCCBUS3UF5_21260; nitrate reductase gamma subunit: GTCCBUS3UF5_21280.
2. Nitrite <=> Ammonia. Ammonia + 3 NAD+ + 2 H2O <=> Nitrite + 3 NADH + 3 H+ (R00787, EC 1.7.1.4). Catalysed by nitrite reductase [NAD(P)H] small subunit: GTCCBUS3UF5_21770. Alternatively: Ammonia + 3 NADP+ + 2 H2O <=> Nitrite + 3 NADPH + 3 H+ (R00789, EC 1.7.1.4). Catalysed by nitrite reductase [NAD(P)H] small subunit: GTCCBUS3UF5_21770.

Pyruvate oxidation, pyruvate => acetyl-CoA (module M00307, complete in this genome):
1. Pyruvate + Thiamin diphosphate => 2-(alpha-Hydroxyethyl)thiamine diphosphate. Pyruvate + Thiamin diphosphate <=> 2-(alpha-Hydroxyethyl)thiamine diphosphate + CO2 (R00014, EC 1.2.4.1, 2.2.1.6). Catalysed by pyruvate dehydrogenase E1 component subunit alpha: GTCCBUS3UF5_12350, GTCCBUS3UF5_36190; pyruvate dehydrogenase E1 component subunit beta: GTCCBUS3UF5_12360, GTCCBUS3UF5_36180; acetolactate synthase I/II/III large subunit: GTCCBUS3UF5_29890; acetolactate synthase I/III small subunit: GTCCBUS3UF5_29880.
2. 2-(alpha-Hydroxyethyl)thiamine diphosphate + Enzyme N6-(lipoyl)lysine <=> [Dihydrolipoyllysine-residue acetyltransferase] S-acetyldihydrolipoyllysine + Thiamin diphosphate (R03270, EC 1.2.4.1). Catalysed by pyruvate dehydrogenase E1 component subunit alpha: GTCCBUS3UF5_12350, GTCCBUS3UF5_36190; pyruvate dehydrogenase E1 component subunit beta: GTCCBUS3UF5_12360, GTCCBUS3UF5_36180.
3. [Dihydrolipoyllysine-residue acetyltransferase] S-acetyldihydrolipoyllysine => Acetyl-CoA + Enzyme N6-(dihydrolipoyl)lysine. Acetyl-CoA + Enzyme N6-(dihydrolipoyl)lysine <=> CoA + [Dihydrolipoyllysine-residue acetyltransferase] S-acetyldihydrolipoyllysine (R02569, EC 2.3.1.12). Catalysed by pyruvate dehydrogenase E2 component (dihydrolipoyllysine-residue acetyltransferase): GTCCBUS3UF5_12370, GTCCBUS3UF5_36200, GTCCBUS3UF5_7940.
Alternative to steps 1-3: Pyruvate <=> Acetyl-CoA. Pyruvate + CoA + NAD+ <=> Acetyl-CoA + CO2 + NADH + H+ (R00209, EC 1.2.1.104). Catalysed by pyruvate dehydrogenase E1 component subunit alpha: GTCCBUS3UF5_12350, GTCCBUS3UF5_36190; pyruvate dehydrogenase E1 component subunit beta: GTCCBUS3UF5_12360, GTCCBUS3UF5_36180; dihydrolipoyl dehydrogenase: GTCCBUS3UF5_12380, GTCCBUS3UF5_26700; pyruvate dehydrogenase E2 component (dihydrolipoyllysine-residue acetyltransferase): GTCCBUS3UF5_12370, GTCCBUS3UF5_36200, GTCCBUS3UF5_7940. Alternatively: 2 Reduced ferredoxin + Acetyl-CoA + CO2 + 2 H+ <=> 2 Oxidized ferredoxin + Pyruvate + CoA (R01196, EC 1.2.7.11). Catalysed by 2-oxoglutarate/2-oxoacid ferredoxin oxidoreductase subunit alpha: GTCCBUS3UF5_14970; 2-oxoglutarate/2-oxoacid ferredoxin oxidoreductase subunit beta: GTCCBUS3UF5_14980.
4. Enzyme N6-(dihydrolipoyl)lysine <=> Enzyme N6-(lipoyl)lysine. Reaction R07618 (GTCCBUS3UF5_12380, GTCCBUS3UF5_26700), as in step 3 of module M00011.

UDP-MurNAc biosynthesis, Fru-6P => UDP-MurNAc (module M00995, complete in this genome):
1. D-Fructose 6-phosphate <=> D-Glucosamine 6-phosphate. Reaction R00768.
2. D-Glucosamine 6-phosphate <=> alpha-D-Glucosamine 1-phosphate. Reaction R02060.
3. alpha-D-Glucosamine 1-phosphate <=> N-Acetyl-alpha-D-glucosamine 1-phosphate. Acetyl-CoA + alpha-D-Glucosamine 1-phosphate <=> CoA + N-Acetyl-alpha-D-glucosamine 1-phosphate (R05332, EC 2.3.1.157). Catalysed by bifunctional UDP-N-acetylglucosamine pyrophosphorylase / glucosamine-1-phosphate N-acetyltransferase: GTCCBUS3UF5_510.
4. N-Acetyl-alpha-D-glucosamine 1-phosphate <=> UDP-N-acetyl-alpha-D-glucosamine. UTP + N-Acetyl-alpha-D-glucosamine 1-phosphate <=> Diphosphate + UDP-N-acetyl-alpha-D-glucosamine (R00416, EC 2.7.7.23). Catalysed by bifunctional UDP-N-acetylglucosamine pyrophosphorylase / glucosamine-1-phosphate N-acetyltransferase: GTCCBUS3UF5_510.
5. UDP-N-acetyl-alpha-D-glucosamine <=> UDP-N-acetyl-3-(1-carboxyvinyl)-D-glucosamine. Phosphoenolpyruvate + UDP-N-acetyl-alpha-D-glucosamine <=> UDP-N-acetyl-3-(1-carboxyvinyl)-D-glucosamine + Orthophosphate (R00660, EC 2.5.1.7). Catalysed by UDP-N-acetylglucosamine 1-carboxyvinyltransferase: GTCCBUS3UF5_37990.
6. UDP-N-acetyl-3-(1-carboxyvinyl)-D-glucosamine <=> UDP-N-acetylmuramate. Reaction R03191 or R03192.

Adenine ribonucleotide biosynthesis, IMP => ADP,ATP (module M00049, complete in this genome):
1. IMP <=> N6-(1,2-Dicarboxyethyl)-AMP. Reaction R01135.
2. N6-(1,2-Dicarboxyethyl)-AMP <=> AMP. Reaction R01083.
3. AMP <=> ADP. ATP + AMP <=> 2 ADP (R00127, EC 2.7.4.3). Catalysed by adenylate kinase: GTCCBUS3UF5_1420.
4. ADP <=> ATP. ATP + NDP <=> ADP + Nucleoside triphosphate (R00331, EC 2.7.4.6). Catalysed by nucleoside-diphosphate kinase: GTCCBUS3UF5_24970.

Phosphate acetyltransferase-acetate kinase pathway, acetyl-CoA => acetate (module M00579, complete in this genome):
1. Acetyl-CoA <=> Acetyl phosphate. Acetyl-CoA + Orthophosphate <=> CoA + Acetyl phosphate (R00230, EC 2.3.1.8). Catalysed by phosphate acetyltransferase: GTCCBUS3UF5_38370; putative phosphotransacetylase: GTCCBUS3UF5_11330.
2. Acetyl phosphate <=> Acetate. ATP + Acetate <=> ADP + Acetyl phosphate (R00315, EC 2.7.2.1). Catalysed by acetate kinase: GTCCBUS3UF5_31310.

Lipoic acid biosynthesis, animals and bacteria, octanoyl-ACP => dihydrolipoyl-H => dihydrolipoyl-E2 (module M00883, complete in this genome):
1. Octanoyl-[acp] <=> [Glycine cleavage system H]-N6-octanoyl-L-lysine. Reaction R12428.
2. [Glycine cleavage system H]-N6-octanoyl-L-lysine <=> Dihydrolipoylprotein. [Glycine cleavage system H]-N6-octanoyl-L-lysine + [Fe-S] cluster scaffold protein carrying a [4Fe-4S]2+ cluster + 2 S-Adenosyl-L-methionine + 2 Reduced [2Fe-2S] ferredoxin + 8 H+ <=> Dihydrolipoylprotein + [Fe-S] cluster scaffold protein + 2 Hydrogen sulfide + 4 Fe2+ + 2 L-Methionine + 2 5'-Deoxyadenosine + 2 Oxidized [2Fe-2S] ferredoxin (R12424, EC 2.8.1.8). Catalysed by lipoyl synthase: GTCCBUS3UF5_33300.
3. Dihydrolipoylprotein <=> Enzyme N6-(dihydrolipoyl)lysine. Dihydrolipoylprotein + Lipoyl-carrier protein E2 <=> Glycine cleavage system H + Enzyme N6-(dihydrolipoyl)lysine (R12432, EC 2.3.1.204). Catalysed by lipoyl-[GcvH]:protein N-lipoyltransferase: GTCCBUS3UF5_38360.

UDP-GlcA/GalA biosynthesis, UDP-Glc => UDP-GlcA => UDP-GalA (module M00999, complete in this genome):
1. UDP-glucose <=> UDP-glucuronate. UDP-glucose + H2O + 2 NAD+ <=> UDP-glucuronate + 2 NADH + 2 H+ (R00286, EC 1.1.1.22). Catalysed by UDPglucose 6-dehydrogenase: GTCCBUS3UF5_37220.
2. UDP-glucuronate <=> UDP-D-galacturonate (R01385, EC 5.1.3.6). Catalysed by UDP-glucuronate 4-epimerase: GTCCBUS3UF5_30110.

GDP-Man biosynthesis, Fru-6P => GDP-Man (module M01000, complete in this genome):
1. D-Fructose 6-phosphate <=> D-Mannose 6-phosphate. Reaction R00772.
2. D-Mannose 6-phosphate <=> D-Mannose 1-phosphate (R01818, EC 5.4.2.8). Catalysed by phosphomannomutase / phosphoglucomutase: GTCCBUS3UF5_4640.
3. D-Mannose 1-phosphate <=> GDP-mannose. GTP + D-Mannose 1-phosphate <=> Diphosphate + GDP-mannose (R00885, EC 2.7.7.13). Catalysed by mannose-1-phosphate guanylyltransferase: GTCCBUS3UF5_4610.

Cobalamin biosynthesis, anaerobic, uroporphyrinogen III => sirohydrochlorin => cobyrinate a,c-diamide (module M00924, partly present):
1. Uroporphyrinogen III <=> Precorrin 2. Reaction R03194 (GTCCBUS3UF5_20890, GTCCBUS3UF5_5240), as in step 6 of module M00846.
2. Precorrin 2 <=> Sirohydrochlorin. Reaction R03947 (GTCCBUS3UF5_5140), as in step 7 of module M00846.
3. Sirohydrochlorin <=> Cobalt-sirohydrochlorin. Sirohydrochlorin + Cobalt ion <=> Cobalt-sirohydrochlorin + 2 H+ (R05807, EC 4.99.1.3). Catalysed by sirohydrochlorin cobaltochelatase: GTCCBUS3UF5_21000.
4. Cobalt-sirohydrochlorin <=> Cobalt-factor III. Cobalt-sirohydrochlorin + S-Adenosyl-L-methionine <=> Cobalt-factor III + S-Adenosyl-L-homocysteine (R05808, EC 2.1.1.151). Catalysed by precorrin-2/cobalt-factor-2 C20-methyltransferase: GTCCBUS3UF5_20950.
5. Cobalt-factor III <=> Cobalt-precorrin 4. S-Adenosyl-L-methionine + Cobalt-factor III + Reduced acceptor <=> S-Adenosyl-L-homocysteine + Cobalt-precorrin 4 + Acceptor (R11580, EC 2.1.1.272). Catalysed by cobalt-factor III methyltransferase: GTCCBUS3UF5_21010.
6. Cobalt-precorrin 4 <=> Cobalt-precorrin 5A. Cobalt-precorrin 4 + S-Adenosyl-L-methionine <=> Cobalt-precorrin 5A + S-Adenosyl-L-homocysteine (R05810, EC 2.1.1.271). Catalysed by precorrin-4/cobalt-precorrin-4 C11-methyltransferase: GTCCBUS3UF5_20940.
7. Cobalt-precorrin 5A <=> Cobalt-precorrin 5B. Cobalt-precorrin 5A + H2O <=> Cobalt-precorrin 5B + Acetaldehyde (R07772, EC 3.7.1.12). Catalysed by cobalt-precorrin 5A hydrolase: GTCCBUS3UF5_20930.
8. Cobalt-precorrin 5B <=> Cobalt-precorrin 6. Cobalt-precorrin 5B + S-Adenosyl-L-methionine <=> Cobalt-precorrin 6 + S-Adenosyl-L-homocysteine (R07773, EC 2.1.1.195). Catalysed by cobalt-precorrin-5B (C1)-methyltransferase: GTCCBUS3UF5_20970.
9. Cobalt-precorrin 6 <=> Cobalt-dihydro-precorrin 6. Cobalt-precorrin 6 + NADH + H+ <=> Cobalt-dihydro-precorrin 6 + NAD+ (R05812, EC 1.3.1.106). Catalysed by precorrin-6A/cobalt-precorrin-6A reductase: GTCCBUS3UF5_20990.
10. Cobalt-dihydro-precorrin 6 <=> Cobalt-precorrin 7. Cobalt-dihydro-precorrin 6 + S-Adenosyl-L-methionine <=> Cobalt-precorrin 7 + S-Adenosyl-L-homocysteine + CO2 (R07774, EC 2.1.1.196). Catalysed by precorrin-6B C5,15-methyltransferase / cobalt-precorrin-6B C5,C15-methyltransferase: GTCCBUS3UF5_20960.
11. Cobalt-precorrin 7 <=> Cobalt-precorrin 8. Cobalt-precorrin 7 + S-Adenosyl-L-methionine <=> Cobalt-precorrin 8 + S-Adenosyl-L-homocysteine (R07775, EC 2.1.1.289). Catalysed by precorrin-6B C5,15-methyltransferase / cobalt-precorrin-6B C5,C15-methyltransferase: GTCCBUS3UF5_20960.
12. Cobalt-precorrin 8 <=> Cobyrinate (R05814, EC 5.4.99.60). Catalysed by precorrin-8X/cobalt-precorrin-8 methylmutase: GTCCBUS3UF5_20980.
13. Cobyrinate <=> Cob(II)yrinate a,c diamide. Cobyrinate + 2 L-Glutamine + 2 ATP + 2 H2O <=> Cob(II)yrinate a,c diamide + 2 L-Glutamate + 2 ADP + 2 Orthophosphate (R05815, EC 6.3.5.11). Catalysed by cobyrinic acid a,c-diamide synthase: GTCCBUS3UF5_20920.

Heme biosynthesis, plants and bacteria, glutamate => heme (module M00121, partly present):
1. L-Glutamate <=> L-Glutamyl-tRNA(Glu). tRNA(Glu) + L-Glutamate + ATP <=> L-Glutamyl-tRNA(Glu) + Diphosphate + AMP (R05578, EC 6.1.1.24). Catalysed by nondiscriminating glutamyl-tRNA synthetase: GTCCBUS3UF5_960.
2. L-Glutamyl-tRNA(Glu) <=> (S)-4-Amino-5-oxopentanoate. Reaction R04109 (GTCCBUS3UF5_29750), as in step 1 of module M00926.
3. (S)-4-Amino-5-oxopentanoate <=> 5-Aminolevulinate. Reaction R02272 (GTCCBUS3UF5_29700, GTCCBUS3UF5_5900), as in step 2 of module M00926.
4. 5-Aminolevulinate <=> Porphobilinogen. Reaction R00036 (GTCCBUS3UF5_29710), as in step 3 of module M00926.
5. Porphobilinogen <=> Hydroxymethylbilane. Reaction R00084 (GTCCBUS3UF5_29730), as in step 4 of module M00926.
6. Hydroxymethylbilane <=> Uroporphyrinogen III. Reaction R03165 (GTCCBUS3UF5_21310, GTCCBUS3UF5_29720), as in step 5 of module M00926.
7. Uroporphyrinogen III <=> Coproporphyrinogen III. Reaction R03197 (GTCCBUS3UF5_7310), as in step 6 of module M00926.
8. Coproporphyrinogen III <=> Protoporphyrinogen IX. Coproporphyrinogen III + 2 S-Adenosyl-L-methionine <=> Protoporphyrinogen IX + 2 CO2 + 2 L-Methionine + 2 5'-Deoxyadenosine (R06895, EC 1.3.98.3). Catalysed by oxygen-independent coproporphyrinogen III oxidase: GTCCBUS3UF5_28250, GTCCBUS3UF5_7120.
9. Protoporphyrinogen IX <=> Protoporphyrin. Protoporphyrinogen IX + 3 Oxygen <=> Protoporphyrin + 3 Hydrogen peroxide (R03222, EC 1.3.3.4). Catalysed by protoporphyrinogen/coproporphyrinogen III oxidase: GTCCBUS3UF5_7330.
10. Protoporphyrin <=> Heme. Protoporphyrin + Fe2+ <=> Heme + 2 H+ (R00310, EC 4.98.1.1). Catalysed by protoporphyrin/coproporphyrin ferrochelatase: GTCCBUS3UF5_7320.

Reductive pentose phosphate cycle (Calvin cycle) (module M00165, partly present):
1. CO2 + D-Ribulose 1,5-bisphosphate <=> 3-Phospho-D-glycerate. Reaction R00024.
2. 3-Phospho-D-glycerate <=> 3-Phospho-D-glyceroyl phosphate. Reaction R01512 (GTCCBUS3UF5_34230), as in step 7 of module M00001.
3. 3-Phospho-D-glyceroyl phosphate <=> D-Glyceraldehyde 3-phosphate. Reaction R01061 (GTCCBUS3UF5_34240, GTCCBUS3UF5_30710), as in step 6 of module M00001. Alternatively: Reaction R01063 (GTCCBUS3UF5_30710), as in step 6 of module M00001.
4. D-Glyceraldehyde 3-phosphate <=> Glycerone phosphate. Reaction R01015 (GTCCBUS3UF5_34220), as in step 5 of module M00001.
5. D-Glyceraldehyde 3-phosphate + Glycerone phosphate <=> D-Fructose 1,6-bisphosphate. Reaction R01068 (GTCCBUS3UF5_38010), as in step 4 of module M00001.
6. D-Fructose 1,6-bisphosphate <=> D-Fructose 6-phosphate. Reaction R00762 (GTCCBUS3UF5_37980), as in step 8 of module M00003.
7. D-Fructose 6-phosphate + D-Glyceraldehyde 3-phosphate <=> D-Erythrose 4-phosphate + D-Xylulose 5-phosphate. Reaction R01067.
8. D-Erythrose 4-phosphate + Glycerone phosphate <=> Sedoheptulose 1,7-bisphosphate. Sedoheptulose 1,7-bisphosphate <=> Glycerone phosphate + D-Erythrose 4-phosphate (R01829, EC 4.1.2.13). Catalysed by fructose-bisphosphate aldolase, class II: GTCCBUS3UF5_38010.
9. From the product of step 7: D-Erythrose 4-phosphate + D-Fructose 6-phosphate <=> Sedoheptulose 7-phosphate + D-Glyceraldehyde 3-phosphate. Reaction R08575.
10. From the product of step 8: Sedoheptulose 1,7-bisphosphate <=> Sedoheptulose 7-phosphate. Reaction R01845.
11. Sedoheptulose 7-phosphate + D-Glyceraldehyde 3-phosphate <=> D-Ribose 5-phosphate + D-Xylulose 5-phosphate. Reaction R01641.
12. D-Ribose 5-phosphate <=> D-Ribulose 5-phosphate (R01056, EC 5.3.1.6). Catalysed by ribose 5-phosphate isomerase B: GTCCBUS3UF5_37840.
13. From the product of step 11: D-Xylulose 5-phosphate <=> D-Ribulose 5-phosphate. Reaction R01529.
14. D-Ribulose 5-phosphate <=> D-Ribulose 1,5-bisphosphate. Reaction R01523.

Cobalamin biosynthesis, aerobic, uroporphyrinogen III => precorrin 2 => cobyrinate a,c-diamide (module M00925, partly present):
1. Uroporphyrinogen III <=> Precorrin 2. Reaction R03194 (GTCCBUS3UF5_20890, GTCCBUS3UF5_5240), as in step 6 of module M00846.
2. Precorrin 2 <=> Precorrin 3A. S-Adenosyl-L-methionine + Precorrin 2 <=> S-Adenosyl-L-homocysteine + Precorrin 3A + H+ (R03948, EC 2.1.1.130). Catalysed by precorrin-2/cobalt-factor-2 C20-methyltransferase: GTCCBUS3UF5_20950.
3. Precorrin 3A <=> Precorrin 3B. Reaction R05217.
4. Precorrin 3B <=> Precorrin 4. Reaction R05180.
5. Precorrin 4 <=> Precorrin 5. S-Adenosyl-L-methionine + Precorrin 4 <=> S-Adenosyl-L-homocysteine + Precorrin 5 (R05181, EC 2.1.1.133). Catalysed by precorrin-4/cobalt-precorrin-4 C11-methyltransferase: GTCCBUS3UF5_20940.
6. Precorrin 5 <=> Precorrin 6X. Reaction R05219.
7. Precorrin 6X <=> Precorrin 6Y. Precorrin 6Y + NADP+ <=> Precorrin 6X + NADPH + H+ (R05150, EC 1.3.1.54). Catalysed by precorrin-6A/cobalt-precorrin-6A reductase: GTCCBUS3UF5_20990.
8. Precorrin 6Y <=> Precorrin 8X. 2 S-Adenosyl-L-methionine + Precorrin 6Y <=> 2 S-Adenosyl-L-homocysteine + Precorrin 8X + CO2 (R05149, EC 2.1.1.132). Catalysed by precorrin-6B C5,15-methyltransferase / cobalt-precorrin-6B C5,C15-methyltransferase: GTCCBUS3UF5_20960.
9. Precorrin 8X <=> Hydrogenobyrinate (R05177, EC 5.4.99.61). Catalysed by precorrin-8X/cobalt-precorrin-8 methylmutase: GTCCBUS3UF5_20980.
10. Hydrogenobyrinate <=> Hydrogenobyrinate a,c diamide. Hydrogenobyrinate + 2 L-Glutamine + 2 ATP + 2 H2O <=> Hydrogenobyrinate a,c diamide + 2 Orthophosphate + 2 L-Glutamate + 2 ADP (R05224, EC 6.3.5.9). Catalysed by cobyrinic acid a,c-diamide synthase: GTCCBUS3UF5_20920.
11. Hydrogenobyrinate a,c diamide <=> Cob(II)yrinate a,c diamide. Reaction R05227.

Pyrimidine deoxyribonucleotide biosynthesis, UDP => dTTP (module M00938, partly present):
1. UDP <=> dUDP. Reaction R02018 (GTCCBUS3UF5_10820, GTCCBUS3UF5_27310, GTCCBUS3UF5_10830, GTCCBUS3UF5_31160), as in step 7 of module M00053.
2. dUDP <=> dUTP. Reaction R02331 (GTCCBUS3UF5_24970), as in step 8 of module M00053.
3. dUTP <=> dUMP. Reaction R02100.
4. dUMP <=> dTMP. dUMP + 5,10-Methylenetetrahydrofolate <=> Dihydrofolate + dTMP (R02101, EC 2.1.1.45). Catalysed by thymidylate synthase: GTCCBUS3UF5_20710.
5. dTMP <=> dTDP. Reaction R02094.
6. dTDP <=> dTTP. ATP + dTDP <=> ADP + dTTP (R02093, EC 2.7.4.6). Catalysed by nucleoside-diphosphate kinase: GTCCBUS3UF5_24970.

C10-C20 isoprenoid biosynthesis, bacteria (module M00364, partly present):
1. Dimethylallyl diphosphate + Isopentenyl diphosphate <=> Geranyl diphosphate. Dimethylallyl diphosphate + Isopentenyl diphosphate <=> Diphosphate + Geranyl diphosphate (R01658, EC 2.5.1.1). Catalysed by geranylgeranyl diphosphate synthase, type II: GTCCBUS3UF5_27030.
2. Geranyl diphosphate + Isopentenyl diphosphate <=> trans,trans-Farnesyl diphosphate. Geranyl diphosphate + Isopentenyl diphosphate <=> Diphosphate + trans,trans-Farnesyl diphosphate (R02003, EC 2.5.1.10). Catalysed by geranylgeranyl diphosphate synthase, type II: GTCCBUS3UF5_27030.
3. trans,trans-Farnesyl diphosphate + Isopentenyl diphosphate <=> Geranylgeranyl diphosphate. trans,trans-Farnesyl diphosphate + Isopentenyl diphosphate <=> Diphosphate + Geranylgeranyl diphosphate (R02061, EC 2.5.1.29). Catalysed by geranylgeranyl diphosphate synthase, type II: GTCCBUS3UF5_27030.

Threonine biosynthesis, aspartate => homoserine => threonine (module M00018, partly present):
1. L-Aspartate <=> 4-Phospho-L-aspartate. ATP + L-Aspartate <=> ADP + 4-Phospho-L-aspartate (R00480, EC 2.7.2.4). Catalysed by aspartate kinase: GTCCBUS3UF5_35780.
2. 4-Phospho-L-aspartate <=> L-Aspartate 4-semialdehyde. Reaction R02291.
3. L-Aspartate 4-semialdehyde <=> L-Homoserine. Reaction R01773 or R01775.
4. L-Homoserine <=> O-Phospho-L-homoserine. ATP + L-Homoserine <=> ADP + O-Phospho-L-homoserine (R01771, EC 2.7.1.39). Catalysed by homoserine kinase: GTCCBUS3UF5_33170.
5. O-Phospho-L-homoserine <=> L-Threonine. O-Phospho-L-homoserine + H2O <=> L-Threonine + Orthophosphate (R01466, EC 4.2.3.1). Catalysed by threonine synthase: GTCCBUS3UF5_20510, GTCCBUS3UF5_33180.

Cysteine biosynthesis, methionine => cysteine (module M00609, partly present):
1. L-Methionine <=> S-Adenosyl-L-methionine. Reaction R00177.
2. S-Adenosyl-L-methionine <=> S-Adenosyl-L-homocysteine (R10404, EC 2.1.1.-). Catalysed by putative AdoMet-dependent methyltransferase: GTCCBUS3UF5_28660.
3. S-Adenosyl-L-homocysteine <=> S-Ribosyl-L-homocysteine. S-Adenosyl-L-homocysteine + H2O <=> S-Ribosyl-L-homocysteine + Adenine (R00194, EC 3.2.2.9). Catalysed by adenosylhomocysteine nucleosidase: GTCCBUS3UF5_28650.
4. S-Ribosyl-L-homocysteine <=> L-Homocysteine. Reaction R01291.
5. L-Homocysteine <=> L-Cystathionine. Reaction R10305.
6. L-Cystathionine <=> L-Cysteine. L-Cystathionine + H2O <=> L-Cysteine + Ammonia + 2-Oxobutanoate (R01001, EC 4.4.1.1). Catalysed by cystathionine gamma-lyase / homocysteine desulfhydrase: GTCCBUS3UF5_28630.

Pantothenate biosynthesis, 2-oxoisovalerate/spermine => pantothenate (module M00913, partly present):
1. 3-Methyl-2-oxobutanoic acid <=> 2-Dehydropantoate. 5,10-Methylenetetrahydrofolate + 3-Methyl-2-oxobutanoic acid + H2O <=> Tetrahydrofolate + 2-Dehydropantoate (R01226, EC 2.1.2.11). Catalysed by 3-methyl-2-oxobutanoate hydroxymethyltransferase: GTCCBUS3UF5_24660.
2. 2-Dehydropantoate <=> (R)-Pantoate. Reaction R02472.
3. New starting compound: Spermine <=> 3-Aminopropanal. Reaction R09076.
4. 3-Aminopropanal <=> beta-Alanine. 3-Aminopropanal + NAD+ + H2O <=> beta-Alanine + NADH + H+ (R00904, EC 1.2.1.3). Catalysed by aldehyde dehydrogenase (NAD+): GTCCBUS3UF5_2070, GTCCBUS3UF5_23110.
5. (R)-Pantoate + beta-Alanine <=> Pantothenate. ATP + (R)-Pantoate + beta-Alanine <=> AMP + Diphosphate + Pantothenate (R02473, EC 6.3.2.1). Catalysed by pantoate--beta-alanine ligase: GTCCBUS3UF5_24650.

Guanine ribonucleotide biosynthesis, IMP => GDP,GTP (module M00050, partly present):
1. IMP <=> Xanthosine 5'-phosphate. Reaction R01130.
2. Xanthosine 5'-phosphate <=> GMP. Reaction R01230 or R01231.
3. GMP <=> GDP. ATP + GMP <=> ADP + GDP (R00332, EC 2.7.4.8). Catalysed by guanylate kinase: GTCCBUS3UF5_13550.
4. GDP <=> GTP. ATP + GDP <=> ADP + GTP (R00330, EC 2.7.4.6). Catalysed by nucleoside-diphosphate kinase: GTCCBUS3UF5_24970.

Pentose phosphate pathway, oxidative phase, glucose-6P => ribulose-5P (module M00006, partly present):
1. beta-D-Glucose 6-phosphate <=> D-Glucono-1,5-lactone 6-phosphate. Reaction R02736 or R10907.
2. D-Glucono-1,5-lactone 6-phosphate <=> 6-Phospho-D-gluconate. Reaction R02035.
3. 6-Phospho-D-gluconate <=> D-Ribulose 5-phosphate. 6-Phospho-D-gluconate + NADP+ <=> D-Ribulose 5-phosphate + CO2 + NADPH + H+ (R01528, EC 1.1.1.44). Catalysed by 6-phosphogluconate dehydrogenase: GTCCBUS3UF5_26440. Alternatively: 6-Phospho-D-gluconate + NAD+ <=> D-Ribulose 5-phosphate + CO2 + NADH + H+ (R10221, EC 1.1.1.343). Catalysed by 6-phosphogluconate dehydrogenase: GTCCBUS3UF5_26440.

Acylglycerol degradation (module M00098, partly present):
1. Triacylglycerol <=> 1,2-Diacyl-sn-glycerol. Triacylglycerol + H2O <=> 1,2-Diacyl-sn-glycerol + Fatty acid (R02250, EC 3.1.1.3). Catalysed by triacylglycerol lipase: GTCCBUS3UF5_22720.
2. 1,2-Diacyl-sn-glycerol <=> 1-Acylglycerol. 1,2-Diacyl-sn-glycerol + H2O <=> 1-Acylglycerol + Fatty acid (R02687, EC 3.1.1.3). Catalysed by triacylglycerol lipase: GTCCBUS3UF5_22720.
3. 1-Acylglycerol <=> Glycerol. Reaction R01351.

Further reactions:
3-Oxopalmitoyl-CoA <=> Tetradecanoyl-CoA + Acetyl-CoA. Tetradecanoyl-CoA + Acetyl-CoA <=> CoA + 3-Oxopalmitoyl-CoA (R03991, EC 2.3.1.16). Catalysed by acetyl-CoA acyltransferase: GTCCBUS3UF5_15200.
3-Oxotetradecanoyl-CoA <=> Lauroyl-CoA + Acetyl-CoA. Lauroyl-CoA + Acetyl-CoA <=> CoA + 3-Oxotetradecanoyl-CoA (R03858, EC 2.3.1.16). Catalysed by acetyl-CoA acyltransferase: GTCCBUS3UF5_15200.
3-Oxododecanoyl-CoA <=> Decanoyl-CoA + Acetyl-CoA. Decanoyl-CoA + Acetyl-CoA <=> CoA + 3-Oxododecanoyl-CoA (R04742, EC 2.3.1.16). Catalysed by acetyl-CoA acyltransferase: GTCCBUS3UF5_15200.
3-Oxodecanoyl-CoA <=> Octanoyl-CoA + Acetyl-CoA. Octanoyl-CoA + Acetyl-CoA <=> CoA + 3-Oxodecanoyl-CoA (R03778, EC 2.3.1.16). Catalysed by acetyl-CoA acyltransferase: GTCCBUS3UF5_15200.
3-Oxooctanoyl-CoA <=> Hexanoyl-CoA + Acetyl-CoA. Hexanoyl-CoA + Acetyl-CoA <=> CoA + 3-Oxooctanoyl-CoA (R04747, EC 2.3.1.16). Catalysed by acetyl-CoA acyltransferase: GTCCBUS3UF5_15200.
Hexanoyl-CoA <=> trans-Hex-2-enoyl-CoA. Hexanoyl-CoA + FAD <=> trans-Hex-2-enoyl-CoA + FADH2 (R04751, EC 1.3.8.1). Catalysed by butyryl-CoA dehydrogenase: GTCCBUS3UF5_38110.
3-Oxohexanoyl-CoA <=> Butanoyl-CoA + Acetyl-CoA. Acetyl-CoA + Butanoyl-CoA <=> CoA + 3-Oxohexanoyl-CoA (R01177, EC 2.3.1.16, 2.3.1.9). Catalysed by acetyl-CoA C-acetyltransferase: GTCCBUS3UF5_19200, GTCCBUS3UF5_38170; acetyl-CoA acyltransferase: GTCCBUS3UF5_15200.
Butanoyl-CoA <=> Crotonoyl-CoA. Butanoyl-CoA + FAD <=> FADH2 + Crotonoyl-CoA (R01175, EC 1.3.8.1). Catalysed by butyryl-CoA dehydrogenase: GTCCBUS3UF5_38110.
Crotonoyl-CoA <=> (S)-3-Hydroxybutanoyl-CoA. (S)-3-Hydroxybutanoyl-CoA <=> Crotonoyl-CoA + H2O (R03026, EC 4.2.1.150). Catalysed by short-chain-enoyl-CoA hydratase: GTCCBUS3UF5_18500.
Acetoacetyl-CoA <=> Acetyl-CoA. 2 Acetyl-CoA <=> CoA + Acetoacetyl-CoA (R00238, EC 2.3.1.16, 2.3.1.9). Catalysed by acetyl-CoA C-acetyltransferase: GTCCBUS3UF5_19200, GTCCBUS3UF5_38170; acetyl-CoA acyltransferase: GTCCBUS3UF5_15200.
Acetyl-CoA <=> Malonyl-CoA. ATP + Acetyl-CoA + HCO3- <=> ADP + Orthophosphate + Malonyl-CoA (R00742, EC 6.4.1.2). Catalysed by acetyl-CoA carboxylase, biotin carboxylase subunit: GTCCBUS3UF5_18470, GTCCBUS3UF5_27090; acetyl-CoA carboxylase carboxyl transferase subunit alpha: GTCCBUS3UF5_30860; acetyl-CoA carboxylase carboxyl transferase subunit beta: GTCCBUS3UF5_30870; acetyl-CoA carboxylase biotin carboxyl carrier protein: GTCCBUS3UF5_18480, GTCCBUS3UF5_27100.
